One subsystem of SRR9220169.asm1 (Gibbons-Lab/2021_microbiome_course_data), a genome-scale metabolic model of an organism or community that the file does not name: 13 reactions and 11 genes.
The model file names no subsystems; reactions are grouped by the subsystem or pathway that their identifiers have in BiGG, VMH, KEGG or MetaCyc, so a group may be only a fragment of its pathway.

1. Aldehyde dehydrogenase  propanal  NAD
   H2O + NAD+ + Propanal -> 2 H+ + NADH + Propionate (n-C3:0)  (cytosol)
   Genes: k141_34_42

2. Aldehyde dehydrogenase  aminoacetaldehyde  NAD
   Aminoacetaldehyde C2H5NO + H2O + NAD+ -> Glycine + 2 H+ + NADH  (cytosol)
   Genes: k141_34_42

3. Arabinose reductase, EC 1.1.1.2, 1.1.1.21
   L-Arabinose + H+ + NADPH <-> L Arabinitol + NADP+  (cytosol)
   Genes: k141_43_62

4. Beta glucosidase  cellobiose, EC 3.2.1.21, 3.2.1.74
   Cellobiose + H2O -> 2 D-Glucose  (extracellular space)
   Genes: k141_36_186 or k141_37_75

5. Beta glucosidase  methyl alpha D glucoside, EC 3.2.1.21
   H2O + Alpha Methyl D glucoside -> D-Glucose + Methanol  (extracellular space)
   Genes: k141_36_186

6. Beta glucosidase, EC 3.2.1.21
   H2O + Beta Methylglucoside -> D-Glucose + Methanol  (extracellular space)
   Genes: k141_36_186

7. FORAMD, EC 3.5.1.49
   Formamide + H2O -> Formate + Ammonium  (cytosol)
   Genes: k141_29_31

8. Glyoxalate carboligase, EC 4.1.1.47
   2 Glyoxylate + H+ -> 2 Hydroxy 3 oxopropanoate + CO2  (cytosol)
   Genes: k141_48_3

9. 2 hydroxy 3 oxopropionate reductase  NAD, EC 1.1.1.60
   (R)-Glycerate + NAD+ <-> 2 Hydroxy 3 oxopropanoate + H+ + NADH  (cytosol)
   Genes: k141_55_11

10. Gluconokinase, EC 2.7.1.12
   ATP + D Gluconate <-> 6-Phospho-D-gluconate + ADP + H+  (cytosol)
   Genes: k141_25_27

11. Maltodextrin glucosidase  dextrin
   Dextrin + 2 H2O -> 2 D-Glucose  (cytosol)
   Genes: k141_34_70

12. B phosphoglucomutase, EC 5.4.2.6
   Beta D glucose 6 phosphate <-> Beta D Glucose 1 phosphate  (cytosol)
   Genes: k141_38_43

13. Salicin 6 phosphate glucohydrolase, EC 3.2.1.86
   H2O + Salicin 6-phosphate -> 2 Hydroxymethyl phenol + D-Glucose 6-phosphate  (cytosol)
   Genes: k141_36_186 or k141_36_187 or (k141_36_186 and k141_36_187)

Subsystem: Carbohydrates and related molecules